# Sulfur cycle - Thermus brevis PS18
KEGG pathway tbf01320
Organism: Thermus brevis PS18
Genes are placed on KEGG's reference pathway by orthology. The organism may not use every step.
Only part of this genome's gene assignments is listed here.
Class: Pathway map

Sulfur is one of the six most common chemical elements CHNOPS that constitute living organisms. This map shows a biogeochemical cycle of sulfur compounds and how different microorganisms are responsible for chemical transformations under different environments including atmospheric, hydrospheric and lithospheric environments. Details of chemical reactions and responsible enzymes are shown in map00920 for Sulfur metabolism. Here chemical transformations are represented by KEGG modules, including sulfur reduction from elemental sulfur to hydrogen sulfide by sulfur-reducing bacteria and archaea, sulfide oxidation from hydrogen sulfide to elemental sulfur by sulfur-oxidizing phototrophs, sulfur oxidataion from thiosulfate to sulfate by sulfur-oxidizing chemotrophs, dissimilatory sulfate reduction by sulfate-reducing bacteria and archaea, and assimilatory sulfate reduction by both prokaryotes and eukaryotes excluding animals.

## Reactions
- Sulfate => Adenylyl sulfate. ATP + Sulfate <=> Diphosphate + Adenylyl sulfate (R00529, EC 2.7.7.4). Catalysed by sulfate adenylyltransferase: sat (KQ693_08730).
- Thiosulfate => Sulfate. Thiosulfate + 5 H2O + 8 Ferricytochrome c <=> 2 Sulfate + 8 Ferrocytochrome c + 10 H+ (R10151). Catalysed by L-cysteine S-thiosulfotransferase: soxX (KQ693_00430), soxX (KQ693_00440); sulfane dehydrogenase subunit SoxC: soxC (KQ693_00405); sulfur-oxidizing protein SoxY: soxY (KQ693_00455); sulfur-oxidizing protein SoxZ: soxZ (KQ693_00450).

## Modules complete in this genome
- Sulfur oxidation, SOX system, thiosulfate => sulfate (M00595)
